One subsystem of MEintmetabat2297Balanced (celawson87/reverseEcology), a genome-scale metabolic model of an organism or community that the file does not name: 8 reactions and 1 gene.

reaction | equation | compartment | EC | gene rule | PMID
Lauroyl-CoA:acetyl-CoA C-acyltransferase | Acetyl-CoA + Lauroyl-CoA ⇌ CoA + 3-Oxotetradecanoyl-CoA | cytoplasm | 2.3.1.16 | kb|g.236106.CDS.264 | -
Hexanoyl-CoA:acetyl-CoA C-acyltransferase | Acetyl-CoA + Hexanoyl-CoA ⇌ CoA + 3-Oxooctanoyl-CoA | cytoplasm | 2.3.1.16 | kb|g.236106.CDS.264 | -
Propanoyl-CoA:acetyl-CoA C-acyltransferase | Acetyl-CoA + Propionyl-CoA ⇌ CoA + 2-Methylacetoacetyl-CoA | cytoplasm | 2.3.1.16 | kb|g.236106.CDS.264 | -
myristoyl-CoA:acetylCoA C-myristoyltransferase | Acetyl-CoA + Myristoyl-CoA ⇌ CoA + 3-Oxopalmitoyl-CoA | cytoplasm | 2.3.1.16, 2.3.1.155 | kb|g.236106.CDS.264 | -
Acetyl-CoA:acetyl-CoA C-acetyltransferase | Acetyl-CoA + Butyryl-CoA ⇌ CoA + 3-Oxohexanoyl-CoA | cytoplasm | 2.3.1.9, 2.3.1.16 | kb|g.236106.CDS.264 | -
Decanoyl-CoA:acetyl-CoA C-acyltransferase | Acetyl-CoA + Decanoyl-CoA ⇌ CoA + 3-Oxododecanoyl-CoA | cytoplasm | 2.3.1.16 | kb|g.236106.CDS.264 | -
Acetyl-CoA:acetyl-CoA C-acetyltransferase | 2 Acetyl-CoA ⇌ CoA + Acetoacetyl-CoA | cytoplasm | 2.3.1.16, 2.3.1.9 | kb|g.236106.CDS.264 | -
Octanoyl-CoA:acetyl-CoA C-acyltransferase | Acetyl-CoA + Octanoyl-CoA ⇌ CoA + 3-Oxodecanoyl-CoA | cytoplasm | 2.3.1.16 | kb|g.236106.CDS.264 | -

Subsystem: Isobutyryl-CoA to Propionyl-CoA Module|Isoleucine degradation|Branched chain amino acid degradation regulons